Valine, leucine and isoleucine degradation in Ligilactobacillus ruminis
Subsystem of Lactobacillus ruminis strain PEL65 (Tjmoutinho/Lactobacillus), a genome-scale metabolic model of Ligilactobacillus ruminis. It holds 3 reactions and 1 gene.
The model file names no subsystems; reactions are grouped by the subsystem or pathway that their identifiers have in BiGG, VMH, KEGG or MetaCyc, so a group may be only a fragment of its pathway.

- 2-Oxoglutarate + L-Isoleucine <-> L-Glutamate + 3MOP in the cytosol. L-Isoleucine:2-oxoglutarate aminotransferase (EC 2.6.1.42), encoded by 1623_._14_._peg_._1158.
- 2-Oxoglutarate + L-Valine <-> L-Glutamate + 3-Methyl-2-oxobutanoate in the cytosol. L-Valine:2-oxoglutarate aminotransferase (EC 2.6.1.42, 2.6.1.6), encoded by 1623_._14_._peg_._1158.
- 2-Oxoglutarate + L-Leucine <-> L-Glutamate + 4MOP in the cytosol. L-Leucine:2-oxoglutarate aminotransferase (EC 2.6.1.42, 2.6.1.6, 2.6.1.67), encoded by 1623_._14_._peg_._1158.